EMBL GEMs Corynebacterium kroppenstedtii DSM 44385: Lipopolysaccharide Biosynthesis / Recycling
Organism: Corynebacterium kroppenstedtii DSM 44385
4 reactions.
The model file names no subsystems; reactions are grouped by the subsystem or pathway that their identifiers have in BiGG, VMH, KEGG or MetaCyc, so a group may be only a fragment of its pathway.

1. Galactosyltransferase LPS O antigen biosynthesis
   Undecaprenyl phosphate + UDPgalactose -> UMP + Undecaprenyl-diphosphate-galactose  (cytosol)

2. Rhamnosyl transferase LPS O antigen biosynthesis
   DTDP-L-rhamnose + Undecaprenyl-diphosphate-galactose -> DTDP + H+ + Undecaprenyl-diphosphate-galactose-rhamnose  (cytosol)

3. Mannosyl transferase LPS O antigen biosynthesis
   GDP-D-mannose + Undecaprenyl-diphosphate-galactose-rhamnose -> GDP + H+ + Undecaprenyl-diphosphate-galactose-rhamnose-mannose  (cytosol)

4. Abequosyl transferase LPS O antigen biosynthesis
   Undecaprenyl-diphosphate-galactose-rhamnose-mannose + CDP-abequose -> CDP + H+ + Undecaprenyl diphosphate galactose-rhamnose-mannose-abequose  (cytosol)